Arginine and proline metabolism in Bacillus subtilis subsp. subtilis str. 168
Subsystem of ah1.chip10.200301_constrained (YahyaFarooqi/AntiGEM), a genome-scale metabolic model of Bacillus subtilis subsp. subtilis str. 168. It holds 11 reactions and 16 genes.
The model file names no subsystems; reactions are grouped by the subsystem or pathway that their identifiers have in BiGG, VMH, KEGG or MetaCyc, so a group may be only a fragment of its pathway.

1. Acetylglutamate kinase, EC 2.7.2.8
   N-Acetyl-L-glutamate + ATP → N-Acetyl-L-glutamyl 5-phosphate + ADP  (cytosol)
   Genes: argB
   Rhea 14632, 14631; KEGG R02649; MetaNetX MNXR95256

2. N-acetyl-g-glutamyl-phosphate reductase, EC 1.2.1.38
   N-Acetyl-L-glutamyl 5-phosphate + H+ + NADPH → N-Acetyl-L-glutamate 5-semialdehyde + NADP+ + Phosphate  (cytosol)
   Genes: argC
   Rhea 21590, 21591; KEGG R03443; MetaNetX MNXR95530

3. Acetylornithine transaminase, EC 2.6.1.11
   N-Acetyl-L-glutamate 5-semialdehyde + L-Glutamate → N2-Acetyl-L-ornithine + 2-Oxoglutarate  (cytosol)
   Genes: argD
   Rhea 18051, 18050; KEGG R02283; MetaNetX MNXR95388

4. Argininosuccinate synthase, EC 6.3.4.5
   L-Aspartate + ATP + L-Citrulline → AMP + N(omega)-(L-Arginino)succinate + H+ + Diphosphate  (cytosol)
   Genes: argG
   Rhea 10933, 10935; KEGG R01954; MetaNetX MNXR138060

5. Argininosuccinate lyase, EC 4.3.2.1
   N(omega)-(L-Arginino)succinate → L-Arginine + Fumarate  (cytosol)
   Genes: argH
   Rhea 24021, 24020; KEGG R01086; MetaNetX MNXR138059

6. Carbamoyl-phosphate synthase (glutamine-hydrolysing), EC 6.3.5.5
   2 ATP + L-Glutamine + H2O + Bicarbonate → 2 ADP + Carbamoyl phosphate + L-Glutamate + 2 H+ + Phosphate  (cytosol)
   Genes: (carA and carB) or (pyrAA and pyrAB)
   Rhea 18635, 18633; KEGG R00575; MetaNetX MNXR96485

7. Glutamate 5-kinase, EC 2.7.2.11
   ATP + L-Glutamate → ADP + L-Glutamate 5-phosphate  (cytosol)
   Genes: proB or proJ
   Rhea 14878, 14880; KEGG R00239; MetaNetX MNXR100277

8. Glutamate-5-semialdehyde dehydrogenase, EC 1.2.1.41
   L-Glutamate 5-phosphate + H+ + NADPH → L-Glutamate 5-semialdehyde + NADP+ + Phosphate  (cytosol)
   Genes: proA
   Rhea 19541, 19543; KEGG R03313; MetaNetX MNXR99896

9. L-glutamate 5-semialdehyde dehydratase (spontaneous)
   L-Glutamate 5-semialdehyde → 1-Pyrroline-5-carboxylate + H2O + H+  (cytosol)
   Rhea 28237, 28234; KEGG R03314; MetaNetX MNXR99897

10. Pyrroline-5-carboxylate reductase, EC 1.5.1.2
   1-Pyrroline-5-carboxylate + 2 H+ + NADPH → NADP+ + L-Proline  (cytosol)
   Genes: proCC or proH or proI
   Rhea 14111, 14112; KEGG R01251; MetaNetX MNXR102302

11. Proline oxidase  L proline  NAD, EC 1.5.1.2, 1.5.99.8
   NAD+ + L-Proline → 1-Pyrroline-5-carboxylate + 2 H+ + NADH  (cytosol)
   Genes: putB
   Rhea 14106, 14105; KEGG R01248; MetaNetX MNXR102303

Genes: argB, argD, argH, argG, argC, carA, carB, pyrAA, pyrAB, proA, proB, proJ, putB, proCC, proH, proI